378_genome (pavan-kumar-s/community_modelling): L-lysine biosynthesis II
Organism: an organism or community that the file does not name
7 reactions and 6 genes.

1. ATP:L-aspartate 4-phosphotransferase, EC 2.7.2.4
   ATP + L-Aspartate ⇌ ADP + 4-Phospho-L-aspartate  (cytosol)
   Genes: NODE_4_103806_101386

2. L-Aspartate-4-semialdehyde:NADP+ oxidoreductase (phosphorylating), EC 1.2.1.11
   Phosphate + NADP + L-Aspartate4-semialdehyde ⇌ H+ + NADPH + 4-Phospho-L-aspartate  (cytosol)
   Genes: NODE_3_906404_907393

3. L-Aspartate-4-semialdehyde hydro-lyase (adding pyruvate and cyclizing), EC 4.3.3.7, 4.2.1.52
   Pyruvate + L-Aspartate4-semialdehyde → H+ + H2O + (2S,4S)-4-Hydroxy-2,3,4,5-tetrahydrodipicolinate  (cytosol)
   Genes: NODE_1_595078_595953

4. 2,3,4,5-Tetrahydrodipicolinate:NAD+ oxidoreductase, EC 1.17.1.8, 1.3.1.26
   H+ + NADH + (2S,4S)-4-Hydroxy-2,3,4,5-tetrahydrodipicolinate → H2O + NAD + tetrahydrodipicolinate  (cytosol)
   Genes: NODE_2_556056_556763

5. 2,3,4,5-Tetrahydrodipicolinate:NADP+ oxidoreductase, EC 1.17.1.8, 1.3.1.26
   H+ + NADPH + (2S,4S)-4-Hydroxy-2,3,4,5-tetrahydrodipicolinate → H2O + NADP + tetrahydrodipicolinate  (cytosol)
   Genes: NODE_2_556056_556763

6. LL-2,6-Diaminoheptanedioate 2-epimerase, EC 5.1.1.7
   LL-2,6-Diaminopimelate ⇌ meso-2,6-Diaminopimelate  (cytosol)
   Genes: NODE_4_189544_188768

7. meso-2,6-diaminoheptanedioate carboxy-lyase (L-lysine-forming), EC 4.1.1.20
   H+ + meso-2,6-Diaminopimelate → CO2 + L-Lysine  (cytosol)
   Genes: NODE_1_2142033_2143121